"Biosynthesis of compatible solute" in an organism or community that the file does not name
Subsystem of iPfu, Genome-scale metabolic model of Pyrococcus furiosus Strain DSM 3638 (zhanglab/GEM-iPfu), a genome-scale metabolic model of an organism or community that the file does not name. It holds 9 reactions and 8 genes.

1. 2-Phosphoglycerate kinase (2PGK), EC 2.7.2.-
   ATP + 2-Phospho-D-glycerate (2PG) -> ADP + 2,3-Bisphospho-D-glycerate  (cytosol)
   Genes: PF0078
   Evidence: PMID 8159166

2. Cyclic 2,3-diphosphoglycerate synthetase (cDPGS)
   ATP + 2,3-Bisphospho-D-glycerate <-> ADP + Phosphate + Cyclic 2,3-bisphospho-D-glycerate (cDPG)  (cytosol)
   Genes: PF0079
   Evidence: PMID 8320225

3. Mannosyl-3-phosphoglycerate synthase (MPGS), EC 2.4.1.217
   GDP-D-mannose + 3-Phospho-D-glycerate (3PG) <-> GDP + 2-(alpha-D-Mannosyl)-3-phosphoglycerate  (cytosol)
   Genes: PF0591
   Evidence: PMID 11562374

4. Mannosyl-3-phosphoglycerate phosphatase (MPGP), EC 3.1.3.70
   H2O + 2-(alpha-D-Mannosyl)-3-phosphoglycerate <-> Phosphate + Proton (H+) + Mannosylglycerate (MG)  (cytosol)
   Genes: PF0590
   Evidence: PMID 11562374

5. diphthine:ammonia ligase (AMP-forming), EC 6.3.1.14
   ATP + Ammonia + Proton (H+) + Peptide diphthine <-> Diphosphate + AMP + Peptide diphthamide  (cytosol)
   Genes: PF0828

6. Inositol-1-phosphate synthase (IPS), EC 5.5.1.4
   D-Glucose 6-phosphate (G6P) <-> 1D-myo-Inositol 3-phosphate (L-myo-Inositol 1-phosphate)  (cytosol)
   Genes: PF1616
   Evidence: PMID 26005095

7. CTP inositol-1-phosphate cytidylyltransferase (IPCT), EC 2.7.7.74
   CTP + 1D-myo-Inositol 3-phosphate (L-myo-Inositol 1-phosphate) <-> Diphosphate + CDP-1L-myo-inositol  (cytosol)
   Genes: PF1058
   Evidence: PMID 17526717

8. CDP-inositol:inositol-1-phosphate transferase (PIPS), EC 2.7.8.34
   1D-myo-Inositol 3-phosphate (L-myo-Inositol 1-phosphate) + CDP-1L-myo-inositol <-> CMP + Bis(1L-myo-inositol)-3,1'-phosphate 1-phosphate  (cytosol)
   Genes: PF1058
   Evidence: PMID 17526717

9. Inositol-1-monophosphatase (IMP)
   H2O + Bis(1L-myo-inositol)-3,1'-phosphate 1-phosphate -> Phosphate + Proton (H+) + L,L-di-myo-inositol 1,3'-phosphate (DIP)  (cytosol)
   Genes: PF2014
   Evidence: PMID 26005095, 22026421